Metabolic pathways - Actinobacillus indolicus (part 1 of 6)
KEGG pathway aio01100
Organism: Actinobacillus indolicus (Prokaryotes > Bacteria > other Gammaproteobacteria > Actinobacillus)
Projected from a reference pathway through KEGG orthologs, so not all of it need apply to this organism.
Class: Pathway map

## Fatty acid biosynthesis, elongation (module M00083, complete in this genome)
1. Acetyl-[acyl-carrier protein] + Malonyl-[acyl-carrier protein] <=> Acetoacetyl-[acp]. Acetyl-[acyl-carrier protein] + Malonyl-[acyl-carrier protein] <=> Acetoacetyl-[acp] + CO2 + Acyl-carrier protein (R04355, EC 2.3.1.179, 2.3.1.41). Catalysed by 3-oxoacyl-[acyl-carrier-protein] synthase I: EXH44_06615, EXH44_06675, fabB (EXH44_08685); 3-oxoacyl-[acyl-carrier-protein] synthase II: EXH44_06630.
2. Acetoacetyl-[acp] <=> (3R)-3-Hydroxybutanoyl-[acyl-carrier protein]. (3R)-3-Hydroxybutanoyl-[acyl-carrier protein] + NADP+ <=> Acetoacetyl-[acp] + NADPH + H+ (R04533, EC 1.1.1.100). Catalysed by 3-oxoacyl-[acyl-carrier protein] reductase: fabG (EXH44_06625), fabG (EXH44_06845).
3. (3R)-3-Hydroxybutanoyl-[acyl-carrier protein] <=> But-2-enoyl-[acyl-carrier protein]. (3R)-3-Hydroxybutanoyl-[acyl-carrier protein] <=> But-2-enoyl-[acyl-carrier protein] + H2O (R04428, EC 4.2.1.59). Catalysed by 3-hydroxyacyl-[acyl-carrier protein] dehydratase / trans-2-decenoyl-[acyl-carrier protein] isomerase: fabA (EXH44_05965); 3-hydroxyacyl-[acyl-carrier-protein] dehydratase: fabZ (EXH44_02020).
4. But-2-enoyl-[acyl-carrier protein] <=> Butyryl-[acp]. Butyryl-[acp] + NAD+ <=> But-2-enoyl-[acyl-carrier protein] + NADH + H+ (R04429, EC 1.3.1.9). Catalysed by enoyl-[acyl-carrier protein] reductase I: EXH44_00635. Alternatively: Butyryl-[acp] + NADP+ <=> But-2-enoyl-[acyl-carrier protein] + NADPH + H+ (R04430, EC 1.3.1.10). Catalysed by enoyl-[acyl-carrier protein] reductase I: EXH44_00635.
5. Butyryl-[acp] + Malonyl-[acyl-carrier protein] <=> 3-Oxohexanoyl-[acp]. Butyryl-[acp] + Malonyl-[acyl-carrier protein] <=> 3-Oxohexanoyl-[acp] + CO2 + Acyl-carrier protein (R04952, EC 2.3.1.179, 2.3.1.41). Catalysed by 3-oxoacyl-[acyl-carrier-protein] synthase I: EXH44_06615, EXH44_06675, fabB; 3-oxoacyl-[acyl-carrier-protein] synthase II: EXH44_06630.
6. 3-Oxohexanoyl-[acp] <=> (3R)-3-Hydroxyhexanoyl-[acyl-carrier protein]. (3R)-3-Hydroxyhexanoyl-[acyl-carrier protein] + NADP+ <=> 3-Oxohexanoyl-[acp] + NADPH + H+ (R04953, EC 1.1.1.100). Catalysed by 3-oxoacyl-[acyl-carrier protein] reductase: fabG.
7. (3R)-3-Hydroxyhexanoyl-[acyl-carrier protein] <=> trans-Hex-2-enoyl-[acp]. (3R)-3-Hydroxyhexanoyl-[acyl-carrier protein] <=> trans-Hex-2-enoyl-[acp] + H2O (R04954, EC 4.2.1.59). Catalysed by 3-hydroxyacyl-[acyl-carrier protein] dehydratase / trans-2-decenoyl-[acyl-carrier protein] isomerase: fabA; 3-hydroxyacyl-[acyl-carrier-protein] dehydratase: fabZ.
8. trans-Hex-2-enoyl-[acp] <=> Hexanoyl-[acp]. Hexanoyl-[acp] + NAD+ <=> trans-Hex-2-enoyl-[acp] + NADH + H+ (R04955, EC 1.3.1.9). Catalysed by enoyl-[acyl-carrier protein] reductase I: EXH44_00635. Alternatively: Hexanoyl-[acp] + NADP+ <=> trans-Hex-2-enoyl-[acp] + NADPH + H+ (R04956, EC 1.3.1.10). Catalysed by enoyl-[acyl-carrier protein] reductase I: EXH44_00635.
9. Hexanoyl-[acp] + Malonyl-[acyl-carrier protein] <=> 3-Oxooctanoyl-[acp]. Hexanoyl-[acp] + Malonyl-[acyl-carrier protein] <=> 3-Oxooctanoyl-[acp] + CO2 + Acyl-carrier protein (R04957, EC 2.3.1.179, 2.3.1.41). Catalysed by 3-oxoacyl-[acyl-carrier-protein] synthase I: EXH44_06615, EXH44_06675, fabB; 3-oxoacyl-[acyl-carrier-protein] synthase II: EXH44_06630.
10. 3-Oxooctanoyl-[acp] <=> (3R)-3-Hydroxyoctanoyl-[acyl-carrier protein]. (3R)-3-Hydroxyoctanoyl-[acyl-carrier protein] + NADP+ <=> 3-Oxooctanoyl-[acp] + NADPH + H+ (R04536, EC 1.1.1.100). Catalysed by 3-oxoacyl-[acyl-carrier protein] reductase: fabG.
11. (3R)-3-Hydroxyoctanoyl-[acyl-carrier protein] <=> trans-Oct-2-enoyl-[acp]. (3R)-3-Hydroxyoctanoyl-[acyl-carrier protein] <=> trans-Oct-2-enoyl-[acp] + H2O (R04537, EC 4.2.1.59). Catalysed by 3-hydroxyacyl-[acyl-carrier protein] dehydratase / trans-2-decenoyl-[acyl-carrier protein] isomerase: fabA; 3-hydroxyacyl-[acyl-carrier-protein] dehydratase: fabZ.
12. trans-Oct-2-enoyl-[acp] <=> Octanoyl-[acp]. Octanoyl-[acp] + NAD+ <=> trans-Oct-2-enoyl-[acp] + NADH + H+ (R04958, EC 1.3.1.9). Catalysed by enoyl-[acyl-carrier protein] reductase I: EXH44_00635. Alternatively: Octanoyl-[acp] + NADP+ <=> trans-Oct-2-enoyl-[acp] + NADPH + H+ (R04959, EC 1.3.1.10). Catalysed by enoyl-[acyl-carrier protein] reductase I: EXH44_00635.
13. Octanoyl-[acp] + Malonyl-[acyl-carrier protein] <=> 3-Oxodecanoyl-[acp]. Octanoyl-[acp] + Malonyl-[acyl-carrier protein] <=> 3-Oxodecanoyl-[acp] + CO2 + Acyl-carrier protein (R04960, EC 2.3.1.179, 2.3.1.41). Catalysed by 3-oxoacyl-[acyl-carrier-protein] synthase I: EXH44_06615, EXH44_06675, fabB; 3-oxoacyl-[acyl-carrier-protein] synthase II: EXH44_06630.
14. 3-Oxodecanoyl-[acp] <=> (3R)-3-Hydroxydecanoyl-[acyl-carrier protein]. (3R)-3-Hydroxydecanoyl-[acyl-carrier protein] + NADP+ <=> 3-Oxodecanoyl-[acp] + NADPH (R04534, EC 1.1.1.100). Catalysed by 3-oxoacyl-[acyl-carrier protein] reductase: fabG.
15. (3R)-3-Hydroxydecanoyl-[acyl-carrier protein] <=> trans-Dec-2-enoyl-[acp]. (3R)-3-Hydroxydecanoyl-[acyl-carrier protein] <=> trans-Dec-2-enoyl-[acp] + H2O (R04535, EC 4.2.1.59). Catalysed by 3-hydroxyacyl-[acyl-carrier protein] dehydratase / trans-2-decenoyl-[acyl-carrier protein] isomerase: fabA; 3-hydroxyacyl-[acyl-carrier-protein] dehydratase: fabZ.
16. trans-Dec-2-enoyl-[acp] <=> Decanoyl-[acp]. Decanoyl-[acp] + NAD+ <=> trans-Dec-2-enoyl-[acp] + NADH + H+ (R04961, EC 1.3.1.9). Catalysed by enoyl-[acyl-carrier protein] reductase I: EXH44_00635. Alternatively: Decanoyl-[acp] + NADP+ <=> trans-Dec-2-enoyl-[acp] + NADPH + H+ (R04962, EC 1.3.1.10). Catalysed by enoyl-[acyl-carrier protein] reductase I: EXH44_00635.
17. Decanoyl-[acp] + Malonyl-[acyl-carrier protein] <=> 3-Oxododecanoyl-[acp]. Decanoyl-[acp] + Malonyl-[acyl-carrier protein] <=> 3-Oxododecanoyl-[acp] + CO2 + Acyl-carrier protein (R04963, EC 2.3.1.179, 2.3.1.41). Catalysed by 3-oxoacyl-[acyl-carrier-protein] synthase I: EXH44_06615, EXH44_06675, fabB; 3-oxoacyl-[acyl-carrier-protein] synthase II: EXH44_06630.
18. 3-Oxododecanoyl-[acp] <=> (3R)-3-Hydroxydodecanoyl-[acyl-carrier protein]. (3R)-3-Hydroxydodecanoyl-[acyl-carrier protein] + NADP+ <=> 3-Oxododecanoyl-[acp] + NADPH + H+ (R04964, EC 1.1.1.100). Catalysed by 3-oxoacyl-[acyl-carrier protein] reductase: fabG.
19. (3R)-3-Hydroxydodecanoyl-[acyl-carrier protein] <=> trans-Dodec-2-enoyl-[acp]. (3R)-3-Hydroxydodecanoyl-[acyl-carrier protein] <=> trans-Dodec-2-enoyl-[acp] + H2O (R04965, EC 4.2.1.59). Catalysed by 3-hydroxyacyl-[acyl-carrier protein] dehydratase / trans-2-decenoyl-[acyl-carrier protein] isomerase: fabA; 3-hydroxyacyl-[acyl-carrier-protein] dehydratase: fabZ.
20. trans-Dodec-2-enoyl-[acp] <=> Dodecanoyl-[acyl-carrier protein]. Dodecanoyl-[acyl-carrier protein] + NAD+ <=> trans-Dodec-2-enoyl-[acp] + NADH + H+ (R04724, EC 1.3.1.9). Catalysed by enoyl-[acyl-carrier protein] reductase I: EXH44_00635. Alternatively: Dodecanoyl-[acyl-carrier protein] + NADP+ <=> trans-Dodec-2-enoyl-[acp] + NADPH + H+ (R04725, EC 1.3.1.10). Catalysed by enoyl-[acyl-carrier protein] reductase I: EXH44_00635.
21. Dodecanoyl-[acyl-carrier protein] + Malonyl-[acyl-carrier protein] <=> 3-Oxotetradecanoyl-[acp]. Dodecanoyl-[acyl-carrier protein] + Malonyl-[acyl-carrier protein] <=> 3-Oxotetradecanoyl-[acp] + CO2 + Acyl-carrier protein (R04726, EC 2.3.1.179, 2.3.1.41). Catalysed by 3-oxoacyl-[acyl-carrier-protein] synthase I: EXH44_06615, EXH44_06675, fabB; 3-oxoacyl-[acyl-carrier-protein] synthase II: EXH44_06630.
22. 3-Oxotetradecanoyl-[acp] <=> (3R)-3-Hydroxytetradecanoyl-[acyl-carrier protein]. (3R)-3-Hydroxytetradecanoyl-[acyl-carrier protein] + NADP+ <=> 3-Oxotetradecanoyl-[acp] + NADPH + H+ (R04566, EC 1.1.1.100). Catalysed by 3-oxoacyl-[acyl-carrier protein] reductase: fabG.
23. (3R)-3-Hydroxytetradecanoyl-[acyl-carrier protein] <=> trans-Tetradec-2-enoyl-[acp]. (3R)-3-Hydroxytetradecanoyl-[acyl-carrier protein] <=> trans-Tetradec-2-enoyl-[acp] + H2O (R04568, EC 4.2.1.59). Catalysed by 3-hydroxyacyl-[acyl-carrier protein] dehydratase / trans-2-decenoyl-[acyl-carrier protein] isomerase: fabA; 3-hydroxyacyl-[acyl-carrier-protein] dehydratase: fabZ.
24. trans-Tetradec-2-enoyl-[acp] <=> Tetradecanoyl-[acp]. Tetradecanoyl-[acp] + NAD+ <=> trans-Tetradec-2-enoyl-[acp] + NADH + H+ (R04966, EC 1.3.1.9). Catalysed by enoyl-[acyl-carrier protein] reductase I: EXH44_00635. Alternatively: Tetradecanoyl-[acp] + NADP+ <=> trans-Tetradec-2-enoyl-[acp] + NADPH + H+ (R04967, EC 1.3.1.10). Catalysed by enoyl-[acyl-carrier protein] reductase I: EXH44_00635.
25. Tetradecanoyl-[acp] + Malonyl-[acyl-carrier protein] <=> 3-Oxohexadecanoyl-[acp]. Tetradecanoyl-[acp] + Malonyl-[acyl-carrier protein] <=> 3-Oxohexadecanoyl-[acp] + CO2 + Acyl-carrier protein (R04968, EC 2.3.1.179, 2.3.1.41). Catalysed by 3-oxoacyl-[acyl-carrier-protein] synthase I: EXH44_06615, EXH44_06675, fabB; 3-oxoacyl-[acyl-carrier-protein] synthase II: EXH44_06630.
26. 3-Oxohexadecanoyl-[acp] <=> (3R)-3-Hydroxypalmitoyl-[acyl-carrier protein]. (3R)-3-Hydroxypalmitoyl-[acyl-carrier protein] + NADP+ <=> 3-Oxohexadecanoyl-[acp] + NADPH + H+ (R04543, EC 1.1.1.100). Catalysed by 3-oxoacyl-[acyl-carrier protein] reductase: fabG.
27. (3R)-3-Hydroxypalmitoyl-[acyl-carrier protein] <=> trans-Hexadec-2-enoyl-[acp]. (3R)-3-Hydroxypalmitoyl-[acyl-carrier protein] <=> trans-Hexadec-2-enoyl-[acp] + H2O (R04544, EC 4.2.1.59). Catalysed by 3-hydroxyacyl-[acyl-carrier protein] dehydratase / trans-2-decenoyl-[acyl-carrier protein] isomerase: fabA; 3-hydroxyacyl-[acyl-carrier-protein] dehydratase: fabZ.
28. trans-Hexadec-2-enoyl-[acp] <=> Hexadecanoyl-[acp]. Hexadecanoyl-[acp] + NAD+ <=> trans-Hexadec-2-enoyl-[acp] + NADH + H+ (R04969, EC 1.3.1.9). Catalysed by enoyl-[acyl-carrier protein] reductase I: EXH44_00635. Alternatively: Hexadecanoyl-[acp] + NADP+ <=> trans-Hexadec-2-enoyl-[acp] + NADPH + H+ (R04970, EC 1.3.1.10). Catalysed by enoyl-[acyl-carrier protein] reductase I: EXH44_00635.

## Tetrahydrofolate biosynthesis, GTP => THF (module M00126, complete in this genome)
1. GTP <=> Formamidopyrimidine nucleoside triphosphate. GTP + H2O <=> Formamidopyrimidine nucleoside triphosphate (R00428, EC 3.5.4.16). Catalysed by GTP cyclohydrolase IA: folE (EXH44_01680).
2. Formamidopyrimidine nucleoside triphosphate <=> 2,5-Diaminopyrimidine nucleoside triphosphate. Formamidopyrimidine nucleoside triphosphate + H2O <=> 2,5-Diaminopyrimidine nucleoside triphosphate + Formate (R05046, EC 3.5.4.16). Catalysed by GTP cyclohydrolase IA: folE.
3. 2,5-Diaminopyrimidine nucleoside triphosphate <=> 2,5-Diamino-6-(5'-triphosphoryl-3',4'-trihydroxy-2'-oxopentyl)-amino-4-oxopyrimidine (R05048, EC 3.5.4.16). Catalysed by GTP cyclohydrolase IA: folE.
4. 2,5-Diamino-6-(5'-triphosphoryl-3',4'-trihydroxy-2'-oxopentyl)-amino-4-oxopyrimidine <=> 7,8-Dihydroneopterin 3'-triphosphate. 7,8-Dihydroneopterin 3'-triphosphate + H2O <=> 2,5-Diamino-6-(5'-triphosphoryl-3',4'-trihydroxy-2'-oxopentyl)-amino-4-oxopyrimidine (R04639, EC 3.5.4.16). Catalysed by GTP cyclohydrolase IA: folE.
5. 7,8-Dihydroneopterin 3'-triphosphate <=> Dihydroneopterin phosphate. 7,8-Dihydroneopterin 3'-triphosphate + H2O <=> Dihydroneopterin phosphate + Diphosphate (R04638, EC 3.6.1.67). Catalysed by dihydroneopterin triphosphate diphosphatase: nudB (EXH44_01920).
6. Dihydroneopterin phosphate <=> 7,8-Dihydroneopterin. Reaction R04621. No gene is listed for this step.
7. 7,8-Dihydroneopterin <=> 6-(Hydroxymethyl)-7,8-dihydropterin. 7,8-Dihydroneopterin <=> Glycolaldehyde + 6-(Hydroxymethyl)-7,8-dihydropterin (R03504, EC 4.1.2.25). Catalysed by 7,8-dihydroneopterin aldolase/epimerase/oxygenase: folB (EXH44_07520).
8. 6-(Hydroxymethyl)-7,8-dihydropterin <=> 6-Hydroxymethyl-7,8-dihydropterin diphosphate. ATP + 6-(Hydroxymethyl)-7,8-dihydropterin <=> AMP + 6-Hydroxymethyl-7,8-dihydropterin diphosphate (R03503, EC 2.7.6.3). Catalysed by 2-amino-4-hydroxy-6-hydroxymethyldihydropteridine diphosphokinase: folK (EXH44_09185).
9. From the product of step 7: 6-(Hydroxymethyl)-7,8-dihydropterin <=> Dihydropteroate. 6-(Hydroxymethyl)-7,8-dihydropterin + 4-Aminobenzoate <=> Dihydropteroate + H2O (R03066, EC 2.5.1.15). Catalysed by dihydropteroate synthase: folP (EXH44_07215); dihydropteroate synthase type 2: sul2 (EXH44_00890).
10. From the product of step 8: 6-Hydroxymethyl-7,8-dihydropterin diphosphate <=> Dihydropteroate. 6-Hydroxymethyl-7,8-dihydropterin diphosphate + 4-Aminobenzoate <=> Diphosphate + Dihydropteroate (R03067, EC 2.5.1.15). Catalysed by dihydropteroate synthase: folP; dihydropteroate synthase type 2: sul2.
11. Dihydropteroate <=> Dihydrofolate. ATP + Dihydropteroate + L-Glutamate <=> ADP + Orthophosphate + Dihydrofolate (R02237, EC 6.3.2.12, 6.3.2.17). Catalysed by dihydrofolate synthase / folylpolyglutamate synthase: folC (EXH44_00165).
12. Dihydrofolate <=> Tetrahydrofolate. Tetrahydrofolate + NAD+ <=> Dihydrofolate + NADH + H+ (R00936, EC 1.5.1.3). Catalysed by dihydrofolate reductase: EXH44_01225. Alternatively: Tetrahydrofolate + NADP+ <=> Dihydrofolate + NADPH + H+ (R00939, EC 1.5.1.3). Catalysed by dihydrofolate reductase: EXH44_01225.

## De novo purine biosynthesis, PRPP + glutamine => IMP (module M00048, complete in this genome)
1. 5-Phospho-alpha-D-ribose 1-diphosphate + L-Glutamine <=> 5-Phosphoribosylamine. 5-Phosphoribosylamine + Diphosphate + L-Glutamate <=> L-Glutamine + 5-Phospho-alpha-D-ribose 1-diphosphate + H2O (R01072, EC 2.4.2.14). Catalysed by amidophosphoribosyltransferase: purF (EXH44_09580).
2. 5-Phosphoribosylamine <=> 5'-Phosphoribosylglycinamide. ATP + 5-Phosphoribosylamine + Glycine <=> ADP + Orthophosphate + 5'-Phosphoribosylglycinamide (R04144, EC 6.3.4.13). Catalysed by phosphoribosylamine---glycine ligase: purD (EXH44_02785).
3. 5'-Phosphoribosylglycinamide <=> 5'-Phosphoribosyl-N-formylglycinamide. 10-Formyltetrahydrofolate + 5'-Phosphoribosylglycinamide <=> Tetrahydrofolate + 5'-Phosphoribosyl-N-formylglycinamide (R04325, EC 2.1.2.2). Catalysed by phosphoribosylglycinamide formyltransferase 1: purN (EXH44_09165). Alternatively: Formate + ATP + 5'-Phosphoribosylglycinamide <=> ADP + Orthophosphate + 5'-Phosphoribosyl-N-formylglycinamide (R06974, EC 6.3.1.21). Catalysed by phosphoribosylglycinamide formyltransferase 2: purT (EXH44_02350).
4. 5'-Phosphoribosyl-N-formylglycinamide <=> 2-(Formamido)-N1-(5'-phosphoribosyl)acetamidine. ATP + 5'-Phosphoribosyl-N-formylglycinamide + L-Glutamine + H2O <=> ADP + Orthophosphate + 2-(Formamido)-N1-(5'-phosphoribosyl)acetamidine + L-Glutamate (R04463, EC 6.3.5.3). Catalysed by phosphoribosylformylglycinamidine synthase: purL (EXH44_06960).
5. 2-(Formamido)-N1-(5'-phosphoribosyl)acetamidine <=> Aminoimidazole ribotide. ATP + 2-(Formamido)-N1-(5'-phosphoribosyl)acetamidine <=> ADP + Orthophosphate + Aminoimidazole ribotide (R04208, EC 6.3.3.1). Catalysed by phosphoribosylformylglycinamidine cyclo-ligase: purM (EXH44_09170).
6. Aminoimidazole ribotide <=> 5-Carboxyamino-1-(5-phospho-D-ribosyl)imidazole. ATP + Aminoimidazole ribotide + HCO3- <=> ADP + Orthophosphate + 5-Carboxyamino-1-(5-phospho-D-ribosyl)imidazole (R07404, EC 6.3.4.18). Catalysed by 5-(carboxyamino)imidazole ribonucleotide synthase: purK (EXH44_00120).
7. 5-Carboxyamino-1-(5-phospho-D-ribosyl)imidazole <=> 1-(5-Phospho-D-ribosyl)-5-amino-4-imidazolecarboxylate (R07405, EC 5.4.99.18). Catalysed by 5-(carboxyamino)imidazole ribonucleotide mutase: purE (EXH44_00130).
8. 1-(5-Phospho-D-ribosyl)-5-amino-4-imidazolecarboxylate <=> 1-(5'-Phosphoribosyl)-5-amino-4-(N-succinocarboxamide)-imidazole. ATP + 1-(5-Phospho-D-ribosyl)-5-amino-4-imidazolecarboxylate + L-Aspartate <=> ADP + Orthophosphate + 1-(5'-Phosphoribosyl)-5-amino-4-(N-succinocarboxamide)-imidazole (R04591, EC 6.3.2.6). Catalysed by phosphoribosylaminoimidazole-succinocarboxamide synthase: EXH44_07830.
9. 1-(5'-Phosphoribosyl)-5-amino-4-(N-succinocarboxamide)-imidazole <=> 1-(5'-Phosphoribosyl)-5-amino-4-imidazolecarboxamide. 1-(5'-Phosphoribosyl)-5-amino-4-(N-succinocarboxamide)-imidazole <=> Fumarate + 1-(5'-Phosphoribosyl)-5-amino-4-imidazolecarboxamide (R04559, EC 4.3.2.2). Catalysed by adenylosuccinate lyase: purB (EXH44_00755), EXH44_01855.
10. 1-(5'-Phosphoribosyl)-5-amino-4-imidazolecarboxamide <=> 1-(5'-Phosphoribosyl)-5-formamido-4-imidazolecarboxamide. 10-Formyltetrahydrofolate + 1-(5'-Phosphoribosyl)-5-amino-4-imidazolecarboxamide <=> Tetrahydrofolate + 1-(5'-Phosphoribosyl)-5-formamido-4-imidazolecarboxamide (R04560, EC 2.1.2.3). Catalysed by phosphoribosylaminoimidazolecarboxamide formyltransferase / IMP cyclohydrolase: purH (EXH44_10250).
11. 1-(5'-Phosphoribosyl)-5-formamido-4-imidazolecarboxamide <=> IMP. IMP + H2O <=> 1-(5'-Phosphoribosyl)-5-formamido-4-imidazolecarboxamide (R01127, EC 3.5.4.10). Catalysed by phosphoribosylaminoimidazolecarboxamide formyltransferase / IMP cyclohydrolase: purH.

## Pentose phosphate pathway (Pentose phosphate cycle) (module M00004, complete in this genome)
1. beta-D-Glucose 6-phosphate <=> D-Glucono-1,5-lactone 6-phosphate. beta-D-Glucose 6-phosphate + NADP+ <=> D-Glucono-1,5-lactone 6-phosphate + NADPH + H+ (R02736, EC 1.1.1.363, 1.1.1.49). Catalysed by glucose-6-phosphate 1-dehydrogenase: EXH44_07405. Alternatively: beta-D-Glucose 6-phosphate + NAD+ <=> D-Glucono-1,5-lactone 6-phosphate + NADH + H+ (R10907, EC 1.1.1.363). Catalysed by glucose-6-phosphate 1-dehydrogenase: EXH44_07405.
2. D-Glucono-1,5-lactone 6-phosphate <=> 6-Phospho-D-gluconate. D-Glucono-1,5-lactone 6-phosphate + H2O <=> 6-Phospho-D-gluconate (R02035, EC 3.1.1.31). Catalysed by 6-phosphogluconolactonase: pgl (EXH44_07400).
3. 6-Phospho-D-gluconate <=> D-Ribulose 5-phosphate. 6-Phospho-D-gluconate + NADP+ <=> D-Ribulose 5-phosphate + CO2 + NADPH + H+ (R01528, EC 1.1.1.44). Catalysed by 6-phosphogluconate dehydrogenase: gnd (EXH44_07375). Alternatively: 6-Phospho-D-gluconate + NAD+ <=> D-Ribulose 5-phosphate + CO2 + NADH + H+ (R10221, EC 1.1.1.343). Catalysed by 6-phosphogluconate dehydrogenase: gnd.
4. D-Ribulose 5-phosphate <=> D-Xylulose 5-phosphate (R01529, EC 5.1.3.1). Catalysed by ribulose-phosphate 3-epimerase: EXH44_06080.
5. From the product of step 3: D-Ribulose 5-phosphate <=> D-Ribose 5-phosphate. D-Ribose 5-phosphate <=> D-Ribulose 5-phosphate (R01056, EC 5.3.1.6). Catalysed by ribose 5-phosphate isomerase A: rpiA (EXH44_03680).
6. D-Ribose 5-phosphate + D-Xylulose 5-phosphate <=> Sedoheptulose 7-phosphate + D-Glyceraldehyde 3-phosphate. Sedoheptulose 7-phosphate + D-Glyceraldehyde 3-phosphate <=> D-Ribose 5-phosphate + D-Xylulose 5-phosphate (R01641, EC 2.2.1.1). Catalysed by transketolase: tkt (EXH44_02085).
7. Sedoheptulose 7-phosphate + D-Glyceraldehyde 3-phosphate <=> D-Erythrose 4-phosphate + D-Fructose 6-phosphate (R08575, EC 2.2.1.2). Catalysed by transaldolase: tal (EXH44_07560).
8. D-Erythrose 4-phosphate + D-Xylulose 5-phosphate <=> D-Fructose 6-phosphate + D-Glyceraldehyde 3-phosphate. D-Fructose 6-phosphate + D-Glyceraldehyde 3-phosphate <=> D-Erythrose 4-phosphate + D-Xylulose 5-phosphate (R01067, EC 2.2.1.1). Catalysed by transketolase: tkt.
9. D-Fructose 6-phosphate <=> alpha-D-Glucose 6-phosphate. alpha-D-Glucose 6-phosphate <=> D-Fructose 6-phosphate (R13199, EC 5.3.1.9). Catalysed by glucose-6-phosphate isomerase: EXH44_07820.
10. alpha-D-Glucose 6-phosphate <=> beta-D-Glucose 6-phosphate (R02739, EC 5.1.3.15, 5.3.1.9). Catalysed by glucose-6-phosphate 1-epimerase: EXH44_03070; glucose-6-phosphate isomerase: EXH44_07820.

## Citrate cycle (TCA cycle, Krebs cycle) (module M00009, complete in this genome)
1. Acetyl-CoA + Oxaloacetate <=> Citrate. Citrate + CoA <=> Acetyl-CoA + H2O + Oxaloacetate (R00351, EC 2.3.3.1). Catalysed by citrate synthase: EXH44_00400.
2. Citrate <=> Isocitrate. Citrate <=> cis-Aconitate + H2O (R01325, EC 4.2.1.3). Catalysed by aconitate hydratase 2 / 2-methylisocitrate dehydratase: acnB (EXH44_00405). Then: Isocitrate <=> cis-Aconitate + H2O (R01900, EC 4.2.1.3). Catalysed by aconitate hydratase 2 / 2-methylisocitrate dehydratase: acnB. Alternatively: Citrate <=> Isocitrate (R01324, EC 4.2.1.3). Catalysed by aconitate hydratase 2 / 2-methylisocitrate dehydratase: acnB.
3. Isocitrate <=> 2-Oxoglutarate. Isocitrate + NADP+ <=> Oxalosuccinate + NADPH + H+ (R01899, EC 1.1.1.42). Catalysed by isocitrate dehydrogenase: EXH44_00410, EXH44_10100. Then: Oxalosuccinate <=> 2-Oxoglutarate + CO2 (R00268, EC 1.1.1.42). Catalysed by isocitrate dehydrogenase: EXH44_00410, EXH44_10100. Alternatively: Isocitrate + NADP+ <=> 2-Oxoglutarate + CO2 + NADPH + H+ (R00267, EC 1.1.1.42). Catalysed by isocitrate dehydrogenase: EXH44_00410, EXH44_10100.
4. 2-Oxoglutarate + Enzyme N6-(lipoyl)lysine => [Dihydrolipoyllysine-residue succinyltransferase] S-succinyldihydrolipoyllysine. 2-Oxoglutarate + Thiamin diphosphate <=> 3-Carboxy-1-hydroxypropyl-ThPP + CO2 (R00621, EC 1.2.4.2). Catalysed by 2-oxoglutarate dehydrogenase E1 component: sucA (EXH44_10515). Then: 3-Carboxy-1-hydroxypropyl-ThPP + Enzyme N6-(lipoyl)lysine <=> [Dihydrolipoyllysine-residue succinyltransferase] S-succinyldihydrolipoyllysine + Thiamin diphosphate (R03316, EC 1.2.4.2). Catalysed by 2-oxoglutarate dehydrogenase E1 component: sucA. Alternatively: 2-Oxoglutarate + Enzyme N6-(lipoyl)lysine <=> [Dihydrolipoyllysine-residue succinyltransferase] S-succinyldihydrolipoyllysine + CO2 (R01700, EC 1.2.4.2). Catalysed by 2-oxoglutarate dehydrogenase E1 component: sucA.
5. [Dihydrolipoyllysine-residue succinyltransferase] S-succinyldihydrolipoyllysine => Succinyl-CoA + Enzyme N6-(dihydrolipoyl)lysine. Succinyl-CoA + Enzyme N6-(dihydrolipoyl)lysine <=> CoA + [Dihydrolipoyllysine-residue succinyltransferase] S-succinyldihydrolipoyllysine (R02570, EC 2.3.1.61). Catalysed by 2-oxoglutarate dehydrogenase E2 component (dihydrolipoamide succinyltransferase): odhB (EXH44_10510).
6. Enzyme N6-(dihydrolipoyl)lysine <=> Enzyme N6-(lipoyl)lysine. Enzyme N6-(dihydrolipoyl)lysine + NAD+ <=> Enzyme N6-(lipoyl)lysine + NADH + H+ (R07618, EC 1.8.1.4). Catalysed by dihydrolipoyl dehydrogenase: lpdA (EXH44_00145).
7. Succinyl-CoA <=> Succinate. ATP + Succinate + CoA <=> ADP + Orthophosphate + Succinyl-CoA (R00405, EC 6.2.1.5). Catalysed by succinyl-CoA synthetase alpha subunit: sucD (EXH44_10500); succinyl-CoA synthetase beta subunit: sucC (EXH44_10505).
8. Succinate <=> Fumarate. Quinone + Succinate <=> Hydroquinone + Fumarate (R02164, EC 1.3.5.1). Catalysed by succinate dehydrogenase flavoprotein subunit: frdA (EXH44_06990); succinate dehydrogenase iron-sulfur subunit: EXH44_06995; succinate dehydrogenase subunit C: frdC (EXH44_07000); succinate dehydrogenase subunit D: frdD (EXH44_07005).
9. Fumarate <=> (S)-Malate. (S)-Malate <=> Fumarate + H2O (R01082, EC 4.2.1.2). Catalysed by fumarate hydratase, class II: fumC (EXH44_05085).
10. (S)-Malate <=> Oxaloacetate. (S)-Malate + NAD+ <=> Oxaloacetate + NADH + H+ (R00342, EC 1.1.1.37). Catalysed by malate dehydrogenase: mdh (EXH44_02660).

## Valine/isoleucine biosynthesis, pyruvate => valine / 2-oxobutanoate => isoleucine (module M00019, complete in this genome)
1. Pyruvate <=> (S)-2-Acetolactate. (S)-2-Acetolactate + CO2 <=> 2 Pyruvate (R00226, EC 2.2.1.6). Catalysed by acetolactate synthase I/II/III large subunit: EXH44_08340, EXH44_10795; acetolactate synthase I/III small subunit: ilvN (EXH44_10790); acetolactate synthase II small subunit: ilvM (EXH44_08335).
2. (S)-2-Acetolactate <=> 3-Hydroxy-3-methyl-2-oxobutanoic acid (R05071, EC 1.1.1.86). Catalysed by ketol-acid reductoisomerase: ilvC (EXH44_04270).
3. 3-Hydroxy-3-methyl-2-oxobutanoic acid => (R)-2,3-Dihydroxy-3-methylbutanoate. (R)-2,3-Dihydroxy-3-methylbutanoate + NADP+ <=> 3-Hydroxy-3-methyl-2-oxobutanoic acid + NADPH + H+ (R04440, EC 1.1.1.86). Catalysed by ketol-acid reductoisomerase: ilvC.
Alternative to steps 2-3: (S)-2-Acetolactate => (R)-2,3-Dihydroxy-3-methylbutanoate. (R)-2,3-Dihydroxy-3-methylbutanoate + NADP+ <=> (S)-2-Acetolactate + NADPH + H+ (R04439, EC 1.1.1.86). Catalysed by ketol-acid reductoisomerase: ilvC.
4. (R)-2,3-Dihydroxy-3-methylbutanoate <=> 3-Methyl-2-oxobutanoic acid. (R)-2,3-Dihydroxy-3-methylbutanoate <=> 3-Methyl-2-oxobutanoic acid + H2O (R04441, EC 4.2.1.9). Catalysed by dihydroxy-acid dehydratase: ilvD (EXH44_02935).
5. 3-Methyl-2-oxobutanoic acid <=> L-Valine. L-Valine + 2-Oxoglutarate <=> 3-Methyl-2-oxobutanoic acid + L-Glutamate (R01214, EC 2.6.1.42). Catalysed by branched-chain amino acid aminotransferase: EXH44_01880.
6. New starting compound: 2-Oxobutanoate <=> (S)-2-Aceto-2-hydroxybutanoate. Pyruvate + 2-Oxobutanoate <=> (S)-2-Aceto-2-hydroxybutanoate + CO2 (R08648, EC 2.2.1.6). Catalysed by acetolactate synthase I/II/III large subunit: EXH44_08340, EXH44_10795; acetolactate synthase I/III small subunit: ilvN; acetolactate synthase II small subunit: ilvM.
7. (S)-2-Aceto-2-hydroxybutanoate <=> (R)-3-Hydroxy-3-methyl-2-oxopentanoate (R05069, EC 1.1.1.86). Catalysed by ketol-acid reductoisomerase: ilvC.
8. (R)-3-Hydroxy-3-methyl-2-oxopentanoate => (R)-2,3-Dihydroxy-3-methylpentanoate. (R)-2,3-Dihydroxy-3-methylpentanoate + NADP+ <=> (R)-3-Hydroxy-3-methyl-2-oxopentanoate + NADPH + H+ (R05068, EC 1.1.1.86). Catalysed by ketol-acid reductoisomerase: ilvC.
9. (R)-2,3-Dihydroxy-3-methylpentanoate <=> (S)-3-Methyl-2-oxopentanoic acid. (R)-2,3-Dihydroxy-3-methylpentanoate <=> (S)-3-Methyl-2-oxopentanoic acid + H2O (R05070, EC 4.2.1.9). Catalysed by dihydroxy-acid dehydratase: ilvD.
10. (S)-3-Methyl-2-oxopentanoic acid <=> L-Isoleucine. L-Isoleucine + 2-Oxoglutarate <=> (S)-3-Methyl-2-oxopentanoic acid + L-Glutamate (R02199, EC 2.6.1.42). Catalysed by branched-chain amino acid aminotransferase: EXH44_01880.

## Histidine biosynthesis, PRPP => histidine (module M00026, complete in this genome)
1. 5-Phospho-alpha-D-ribose 1-diphosphate <=> 1-(5-Phospho-D-ribosyl)-ATP. 1-(5-Phospho-D-ribosyl)-ATP + Diphosphate <=> ATP + 5-Phospho-alpha-D-ribose 1-diphosphate (R01071, EC 2.4.2.17). Catalysed by ATP phosphoribosyltransferase: hisG (EXH44_07835).
2. 1-(5-Phospho-D-ribosyl)-ATP <=> Phosphoribosyl-AMP. 1-(5-Phospho-D-ribosyl)-ATP + H2O <=> Phosphoribosyl-AMP + Diphosphate (R04035, EC 3.6.1.31). Catalysed by phosphoribosyl-AMP cyclohydrolase / phosphoribosyl-ATP pyrophosphohydrolase: EXH44_07890.
3. Phosphoribosyl-AMP <=> 5-(5-Phospho-D-ribosylaminoformimino)-1-(5-phosphoribosyl)-imidazole-4-carboxamide. Phosphoribosyl-AMP + H2O <=> 5-(5-Phospho-D-ribosylaminoformimino)-1-(5-phosphoribosyl)-imidazole-4-carboxamide (R04037, EC 3.5.4.19). Catalysed by phosphoribosyl-AMP cyclohydrolase / phosphoribosyl-ATP pyrophosphohydrolase: EXH44_07890.
4. 5-(5-Phospho-D-ribosylaminoformimino)-1-(5-phosphoribosyl)-imidazole-4-carboxamide <=> N-(5'-Phospho-D-1'-ribulosylformimino)-5-amino-1-(5''-phospho-D-ribosyl)-4-imidazolecarboxamide (R04640, EC 5.3.1.16). Catalysed by phosphoribosylformimino-5-aminoimidazole carboxamide ribotide isomerase: hisA (EXH44_07880).
5. N-(5'-Phospho-D-1'-ribulosylformimino)-5-amino-1-(5''-phospho-D-ribosyl)-4-imidazolecarboxamide <=> D-erythro-1-(Imidazol-4-yl)glycerol 3-phosphate. N-(5'-Phospho-D-1'-ribulosylformimino)-5-amino-1-(5''-phospho-D-ribosyl)-4-imidazolecarboxamide + L-Glutamine <=> D-erythro-1-(Imidazol-4-yl)glycerol 3-phosphate + 1-(5'-Phosphoribosyl)-5-amino-4-imidazolecarboxamide + L-Glutamate (R04558, EC 4.3.2.10). Catalysed by imidazole glycerol-phosphate synthase subunit HisF: hisF (EXH44_07885); imidazole glycerol-phosphate synthase subunit HisH: hisH (EXH44_07875).
6. D-erythro-1-(Imidazol-4-yl)glycerol 3-phosphate <=> 3-(Imidazol-4-yl)-2-oxopropyl phosphate. D-erythro-1-(Imidazol-4-yl)glycerol 3-phosphate <=> 3-(Imidazol-4-yl)-2-oxopropyl phosphate + H2O (R03457, EC 4.2.1.19). Catalysed by imidazoleglycerol-phosphate dehydratase / histidinol-phosphatase: hisB (EXH44_07855).
7. 3-(Imidazol-4-yl)-2-oxopropyl phosphate <=> L-Histidinol phosphate. L-Histidinol phosphate + 2-Oxoglutarate <=> 3-(Imidazol-4-yl)-2-oxopropyl phosphate + L-Glutamate (R03243, EC 2.6.1.9). Catalysed by histidinol-phosphate aminotransferase: EXH44_00495, hisC (EXH44_07845).
8. L-Histidinol phosphate <=> L-Histidinol. L-Histidinol phosphate + H2O <=> L-Histidinol + Orthophosphate (R03013, EC 3.1.3.15). Catalysed by imidazoleglycerol-phosphate dehydratase / histidinol-phosphatase: hisB.
9. L-Histidinol <=> L-Histidinal. L-Histidinol + NAD+ <=> L-Histidinal + NADH + H+ (R03012, EC 1.1.1.23). Catalysed by histidinol dehydrogenase: hisD (EXH44_07840).
10. L-Histidinal <=> L-Histidine. L-Histidinal + H2O + NAD+ <=> L-Histidine + NADH + H+ (R01163, EC 1.1.1.23). Catalysed by histidinol dehydrogenase: hisD.

## KDO2-lipid A biosynthesis, Raetz pathway, LpxL-LpxM type (module M00060, complete in this genome)
1. UDP-N-acetyl-alpha-D-glucosamine <=> UDP-3-O-(3-hydroxytetradecanoyl)-N-acetylglucosamine. (3R)-3-Hydroxytetradecanoyl-[acyl-carrier protein] + UDP-N-acetyl-alpha-D-glucosamine <=> Acyl-carrier protein + UDP-3-O-(3-hydroxytetradecanoyl)-N-acetylglucosamine (R04567, EC 2.3.1.129). Catalysed by UDP-N-acetylglucosamine acyltransferase: lpxA (EXH44_02015).
2. UDP-3-O-(3-hydroxytetradecanoyl)-N-acetylglucosamine <=> UDP-3-O-(3-hydroxytetradecanoyl)-D-glucosamine. UDP-3-O-(3-hydroxytetradecanoyl)-N-acetylglucosamine + H2O <=> UDP-3-O-(3-hydroxytetradecanoyl)-D-glucosamine + Acetate (R04587, EC 3.5.1.108). Catalysed by UDP-3-O-[3-hydroxymyristoyl] N-acetylglucosamine deacetylase: lpxC (EXH44_03140).
3. UDP-3-O-(3-hydroxytetradecanoyl)-D-glucosamine <=> UDP-2,3-bis(3-hydroxytetradecanoyl)glucosamine. UDP-3-O-(3-hydroxytetradecanoyl)-D-glucosamine + (3R)-3-Hydroxytetradecanoyl-[acyl-carrier protein] <=> UDP-2,3-bis(3-hydroxytetradecanoyl)glucosamine + Acyl-carrier protein (R04550, EC 2.3.1.191). Catalysed by UDP-3-O-[3-hydroxymyristoyl] glucosamine N-acyltransferase: lpxD (EXH44_02025).
4. UDP-2,3-bis(3-hydroxytetradecanoyl)glucosamine <=> Lipid X. UDP-2,3-bis(3-hydroxytetradecanoyl)glucosamine + H2O <=> UMP + Lipid X (R04549, EC 3.6.1.54). Catalysed by UDP-2,3-diacylglucosamine hydrolase: lpxH (EXH44_05830).
